Sulfur cycle - Aedoeadaptatus ivorii
KEGG pathway piv01320
Organism: Aedoeadaptatus ivorii (Prokaryotes > Bacteria > other Bacillota > Aedoeadaptatus)
Derived from the reference map by orthology, which does not show that the pathway is active here.
Class: Pathway map

Sulfur is one of the six most common chemical elements CHNOPS that constitute living organisms. This map shows a biogeochemical cycle of sulfur compounds and how different microorganisms are responsible for chemical transformations under different environments including atmospheric, hydrospheric and lithospheric environments. Details of chemical reactions and responsible enzymes are shown in map00920 for Sulfur metabolism. Here chemical transformations are represented by KEGG modules, including sulfur reduction from elemental sulfur to hydrogen sulfide by sulfur-reducing bacteria and archaea, sulfide oxidation from hydrogen sulfide to elemental sulfur by sulfur-oxidizing phototrophs, sulfur oxidataion from thiosulfate to sulfate by sulfur-oxidizing chemotrophs, dissimilatory sulfate reduction by sulfate-reducing bacteria and archaea, and assimilatory sulfate reduction by both prokaryotes and eukaryotes excluding animals.

## Reactions
  Hydrogen sulfide => L-Cysteine. O-Acetyl-L-serine + Hydrogen sulfide <=> L-Cysteine + Acetate (R00897, EC 2.5.1.47). Catalysed by cysteine synthase: cysK (NCTC13079_01531).

## Modules complete in this genome
  Cysteine biosynthesis, serine => cysteine (M00021)
